Exchange and demand reactions in an organism or community that the file does not name
Subsystem of L_gasseri (behzadk/ParaGEM), a genome-scale metabolic model of an organism or community that the file does not name. It holds 128 reactions.

Boundary reactions, extracellular space, both ways: (S)-Propane-1,2-diol; D-Glucose; H2O; 2',3'-Cyclic AMP; 2',3'-Cyclic CMP; 2',3'-Cyclic UMP; Meso-2,6-Diaminoheptanedioate; H+; 2 Hydroxymethyl phenol; 2-Phosphoglycolate; L-Leucine; 3-Oxoadipate; L-Alanine; Chloride; L-alanine-D-glutamate-meso-2,6-diaminoheptanedioate-D-alanine; Dextrin; L-Arabinose; L Arabinitol; 4-Aminobutanoate; Acetaldehyde; Acetate; Choline; N-Acetylmuramate; Phosphate; Riboflavin; Adenosine; Ammonium; Aminoimidazole-riboside; 2-Oxoglutarate; L-Malate; D-Alanyl-D-alanine; L-Asparagine; D-Alanine; L-Glutamine; Glycine; L-Serine; L-Arginine; Cys-Gly; Maltose; N-Acetyl-D-glucosamine(anhydrous)N-Acetylmuramic acid; D Arabinose; Fe3+; Arbutin; L-Lysine; Ornithine; L-Phenylalanine; Potassium; L-Proline; Beta-Alanine; Cellobiose; Methanol; Alpha Methyl D glucoside; Beta Methylglucoside; Butyrate (n-C4:0); Benzoate; Calcium; Chorismate; Magnesium; Mn2+; Co2+; Zinc; Succinate; Formate; CO2; Coenzyme A; Cu2+; O2; L-Glutamate; D-Lactate; Deoxyribose; D-Serine; Tetradecanoate (n-C14:0); Ethanolamine; Fe2+; Folate; D-Fructose; Fumarate; D-Galactose; D Gluconate; Glycine betaine; Glycerol; Guanine; Hydrogen sulfide; L-Histidine; 4-Hydroxyphenylacetate; Hydroquinone; Hypoxanthine; L-Isoleucine; Lactose; Maltoheptaose; D-Mannose 1-phosphate; D-Mannose; Two linked disacharide pentapeptide murein units (uncrosslinked, middle of chain); Two disacharide linked murein units, pentapeptide crosslinked tetrapeptide (A2pm->D-ala) (middle of chain); Two disacharide linked murein units, pentapeptide corsslinked tripeptide (A2pm->A2pm) (middle of chain); Three linked disacharide pentapeptide murein units (uncrosslinked, middle of chain); Three disacharide linked murein units (pentapeptide crosslinked tetrapeptide (A2pm->D-ala) tetrapeptide corsslinked tetrapeptide (A2pm->D-ala)) (middle of chain); L-Methionine; Undecaprenyl-diphospho-N-acetylmuramoyl-(N-acetylglucosamine)-L-ala-D-glu-meso-2,6-diaminopimeloyl-D-ala-D-ala; Undecaprenyl diphosphate; NMN; Undecaprenyl diphosphate galactose-rhamnose-mannose-abequose-acetyl; (R)-Pantothenate; Putrescine; Sulfate; Urate; L-Tryptophan; L-Tyrosine; L-Valine; Raffinose; Ribitol; Spermidine; D-Ribose; Salmochelin-S4-Fe-III; Salmochelin-S4; Salicin; Sulfite; Sulfur; Sucrose; Thiamin; Trehalose; Thiosulfate; Trithionate; Uracil; Xanthine.
Boundary reactions, cytosol, leaves the system: P-Cresol; 5'-deoxyribose; (2R,4S)-2-methyl-2,3,3,4-tetrahydroxytetrahydrofuran.